Pentose and glucuronate interconversions in Amphibacillus xylanus NBRC 15112
Subsystem of KBase model GCF_000307165.1, a genome-scale metabolic model of Amphibacillus xylanus NBRC 15112. It holds 12 reactions and 10 genes.
The model file names no subsystems; reactions are grouped by the subsystem or pathway that their identifiers have in BiGG, VMH, KEGG or MetaCyc, so a group may be only a fragment of its pathway.

reaction | equation | compartment | EC | gene rule | PMID
ATP:D-ribulose 5-phosphotransferase | ATP + D-Ribulose <-> ADP + H+ + D-Ribulose5-phosphate | cytosol | 2.7.1.16, 2.7.1.47 | AXY_RS02970 | -
D-xylose aldose-ketose-isomerase | Xylose <-> D-Lyxulose | cytosol | 5.3.1.5 | AXY_RS01505 | -
ATP:D-xylulose 5-phosphotransferase | ATP + D-Lyxulose <-> ADP + H+ + D-Xylulose5-phosphate | cytosol | 2.7.1.17 | AXY_RS01510 | -
L-ribulose-5-phosphate 4-epimerase | L-ribulose-5-phosphate <-> D-Xylulose5-phosphate | cytosol | 5.1.3.4 | AXY_RS10885 | -
UTP:alpha-D-glucose-1-phosphate uridylyltransferase | UTP + Glucose-1-phosphate <-> PPi + UDP-glucose | cytosol | 2.7.7.9 | AXY_RS10165 | -
D-Galacturonate aldose-ketose-isomerase | D-Galacturonate <-> D-Tagaturonate | cytosol | 5.3.1.12 | AXY_RS01500 | -
D-Mannonate:NAD+ 5-oxidoreductase | NAD + D-Mannonate <-> NADH + H+ + D-Fructuronate | cytosol | 1.1.1.57 | AXY_RS01485 | -
D-glucuronate aldose-ketose-isomerase | Glucuronate <-> D-Fructuronate | cytosol | 5.3.1.12 | AXY_RS01500 | -
L-Arabitol:NADP+ 1-oxidoreductase | NADP + L-Lyxitol <-> NADPH + H+ + L-Arabinose | cytosol | 1.1.1.21 | AXY_RS11190 | -
L-Arabinose aldose-ketose-isomerase | L-Arabinose <-> L-Ribulose | cytosol | 5.3.1.4 | AXY_RS10880 | -
ATP:L-ribulose 5-phosphotransferase | ATP + L-Ribulose <-> ADP + H+ + L-ribulose-5-phosphate | cytosol | 2.7.1.16 | AXY_RS02970 | -
D-mannonate hydro-lyase | D-Mannonate -> H2O + 2-keto-3-deoxygluconate | cytosol | 4.2.1.8 | AXY_RS01480 | -